# Biosynthesis of secondary metabolites - Aeromonas rivipollensis (part 2 of 3)
KEGG pathway arv01110
Organism: Aeromonas rivipollensis (Prokaryotes > Bacteria > other Gammaproteobacteria > Aeromonas)
The steps and any description are KEGG's general ones. This genome's genes are matched to them by orthology.

C5 isoprenoid biosynthesis, non-mevalonate pathway (module M00096, partly present)
4. 4-(Cytidine 5'-diphospho)-2-C-methyl-D-erythritol <=> 2-Phospho-4-(cytidine 5'-diphospho)-2-C-methyl-D-erythritol. 4-(Cytidine 5'-diphospho)-2-C-methyl-D-erythritol + ATP <=> 2-Phospho-4-(cytidine 5'-diphospho)-2-C-methyl-D-erythritol + ADP (R05634, EC 2.7.1.148). Catalysed by 4-diphosphocytidyl-2-C-methyl-D-erythritol kinase: C7N77_19140.
5. 2-Phospho-4-(cytidine 5'-diphospho)-2-C-methyl-D-erythritol <=> 2-C-Methyl-D-erythritol 2,4-cyclodiphosphate. 2-Phospho-4-(cytidine 5'-diphospho)-2-C-methyl-D-erythritol <=> 2-C-Methyl-D-erythritol 2,4-cyclodiphosphate + CMP (R05637, EC 4.6.1.12). Catalysed by 2-C-methyl-D-erythritol 2,4-cyclodiphosphate synthase: C7N77_07505.
6. 2-C-Methyl-D-erythritol 2,4-cyclodiphosphate <=> 1-Hydroxy-2-methyl-2-butenyl 4-diphosphate. 2-C-Methyl-D-erythritol 2,4-cyclodiphosphate + 2 Reduced ferredoxin <=> 1-Hydroxy-2-methyl-2-butenyl 4-diphosphate + H2O + 2 Oxidized ferredoxin (R08689, EC 1.17.7.1). Catalysed by (E)-4-hydroxy-3-methylbut-2-enyl-diphosphate synthase: C7N77_12730. Alternatively: 1-Hydroxy-2-methyl-2-butenyl 4-diphosphate + H2O + Oxidized flavodoxin <=> 2-C-Methyl-D-erythritol 2,4-cyclodiphosphate + Reduced flavodoxin (R10859, EC 1.17.7.3). Catalysed by (E)-4-hydroxy-3-methylbut-2-enyl-diphosphate synthase: C7N77_12730.
7. 1-Hydroxy-2-methyl-2-butenyl 4-diphosphate <=> Isopentenyl diphosphate. 1-Hydroxy-2-methyl-2-butenyl 4-diphosphate + 2 Reduced ferredoxin + 2 H+ <=> Isopentenyl diphosphate + 2 Oxidized ferredoxin + H2O (R05884, EC 1.17.7.4). Catalysed by 4-hydroxy-3-methylbut-2-en-1-yl diphosphate reductase: C7N77_01090.
8. Isopentenyl diphosphate <=> Dimethylallyl diphosphate. Reaction R01123. No gene is listed for this step.

Lysine biosynthesis, DAP aminotransferase pathway, aspartate => lysine (module M00527, partly present)
1. L-Aspartate <=> 4-Phospho-L-aspartate. Reaction R00480 (C7N77_01635, C7N77_16430, C7N77_10235, C7N77_07095), as in step 1 of module M00018.
2. 4-Phospho-L-aspartate <=> L-Aspartate 4-semialdehyde. Reaction R02291 (C7N77_12120, asd), as in step 2 of module M00018.
3. L-Aspartate 4-semialdehyde <=> (2S,4S)-4-Hydroxy-2,3,4,5-tetrahydrodipicolinate. L-Aspartate 4-semialdehyde + Pyruvate <=> (2S,4S)-4-Hydroxy-2,3,4,5-tetrahydrodipicolinate + H2O (R10147, EC 4.3.3.7). Catalysed by 4-hydroxy-tetrahydrodipicolinate synthase: C7N77_06820, C7N77_08035.
4. (2S,4S)-4-Hydroxy-2,3,4,5-tetrahydrodipicolinate <=> 2,3,4,5-Tetrahydrodipicolinate. 2,3,4,5-Tetrahydrodipicolinate + NAD+ + H2O <=> (2S,4S)-4-Hydroxy-2,3,4,5-tetrahydrodipicolinate + NADH + H+ (R04198, EC 1.17.1.8). Catalysed by 4-hydroxy-tetrahydrodipicolinate reductase: C7N77_11900. Alternatively: 2,3,4,5-Tetrahydrodipicolinate + NADP+ + H2O <=> (2S,4S)-4-Hydroxy-2,3,4,5-tetrahydrodipicolinate + NADPH + H+ (R04199, EC 1.17.1.8). Catalysed by 4-hydroxy-tetrahydrodipicolinate reductase: C7N77_11900.
5. 2,3,4,5-Tetrahydrodipicolinate <=> LL-2,6-Diaminoheptanedioate. Reaction R07613. No gene is listed for this step.
6. LL-2,6-Diaminoheptanedioate <=> meso-2,6-Diaminoheptanedioate (R02735, EC 5.1.1.7). Catalysed by diaminopimelate epimerase: C7N77_02255.
7. meso-2,6-Diaminoheptanedioate <=> L-Lysine. meso-2,6-Diaminoheptanedioate <=> L-Lysine + CO2 (R00451, EC 4.1.1.20). Catalysed by diaminopimelate decarboxylase: lysA (C7N77_02260).

Ubiquinone biosynthesis, O2-independent, prokaryotes, chorismate (+ polyprenyl-PP) => ubiquinol (module M00989, partly present)
1. Chorismate <=> 4-Hydroxybenzoate. Reaction R01302. No gene is listed for this step.
2. 4-Hydroxybenzoate + all-trans-Polyprenyl diphosphate <=> 4-Hydroxy-3-polyprenylbenzoate. Reaction R05000 (ubiA), as in step 2 of module M00117.
3. 4-Hydroxy-3-polyprenylbenzoate <=> 2-Polyprenylphenol. Reaction R04985 (C7N77_04450, C7N77_07740), as in step 3 of module M00117.
4. 2-Polyprenylphenol <=> 2-Polyprenyl-6-hydroxyphenol. 2-Polyprenylphenol + Prephenate + Acceptor <=> 2-Polyprenyl-6-hydroxyphenol + Phenylpyruvate + CO2 + Reduced acceptor (R13439, EC 1.97.1.15). Catalysed by 2-(all-trans-polyprenyl)phenol 6-hydroxylase (prephenate) UbiU: C7N77_12645; 2-(all-trans-polyprenyl)phenol 6-hydroxylase (prephenate) UbiV: C7N77_12640.
5. 2-Polyprenyl-6-hydroxyphenol <=> 2-Polyprenyl-6-methoxyphenol. Reaction R08769 (C7N77_13845), as in step 5 of module M00117.
6. 2-Polyprenyl-6-methoxyphenol <=> 2-Methoxy-6-all-trans-polyprenyl-1,4-benzoquinol. 2-Polyprenyl-6-methoxyphenol + Prephenate + Acceptor <=> 2-Methoxy-6-all-trans-polyprenyl-1,4-benzoquinol + Phenylpyruvate + CO2 + Reduced acceptor (R13440, EC 1.97.1.15). Catalysed by 2-(all-trans-polyprenyl)phenol 6-hydroxylase (prephenate) UbiU: C7N77_12645; 2-(all-trans-polyprenyl)phenol 6-hydroxylase (prephenate) UbiV: C7N77_12640.
7. 2-Methoxy-6-all-trans-polyprenyl-1,4-benzoquinol <=> 5-Methoxy-2-methyl-3-(all-trans-polyprenyl)benzene-1,4-diol. Reaction R09737 (C7N77_04365), as in step 7 of module M00117.
8. 5-Methoxy-2-methyl-3-(all-trans-polyprenyl)benzene-1,4-diol <=> 3-Demethylubiquinol. 5-Methoxy-2-methyl-3-(all-trans-polyprenyl)benzene-1,4-diol + Prephenate + Acceptor <=> 3-Demethylubiquinol + Phenylpyruvate + CO2 + Reduced acceptor (R13441, EC 1.97.1.15). Catalysed by 2-(all-trans-polyprenyl)phenol 6-hydroxylase (prephenate) UbiU: C7N77_12645; 2-(all-trans-polyprenyl)phenol 6-hydroxylase (prephenate) UbiV: C7N77_12640.
9. 3-Demethylubiquinol <=> Ubiquinol. Reaction R12657 (C7N77_13845), as in step 9 of module M00117.

Pantothenate biosynthesis, valine/L-aspartate => pantothenate (module M00119, partly present)
1. L-Valine <=> 3-Methyl-2-oxobutanoic acid. Reaction R01214 (C7N77_04935), as in step 5 of module M00019.
2. 3-Methyl-2-oxobutanoic acid <=> 2-Dehydropantoate. 5,10-Methylenetetrahydrofolate + 3-Methyl-2-oxobutanoic acid + H2O <=> Tetrahydrofolate + 2-Dehydropantoate (R01226, EC 2.1.2.11). Catalysed by 3-methyl-2-oxobutanoate hydroxymethyltransferase: panB (C7N77_07775).
3. 2-Dehydropantoate <=> (R)-Pantoate. (R)-Pantoate + NADP+ <=> 2-Dehydropantoate + NADPH + H+ (R02472, EC 1.1.1.169). Catalysed by 2-dehydropantoate 2-reductase: C7N77_09005.
4. New starting compound: L-Aspartate <=> beta-Alanine. L-Aspartate <=> beta-Alanine + CO2 (R00489, EC 4.1.1.15). Catalysed by glutamate decarboxylase: C7N77_00070.
5. (R)-Pantoate + beta-Alanine <=> Pantothenate. ATP + (R)-Pantoate + beta-Alanine <=> AMP + Diphosphate + Pantothenate (R02473, EC 6.3.2.1). Catalysed by pantoate--beta-alanine ligase: C7N77_07770.

Ornithine-ammonia cycle (module M00978, partly present)
1. Ammonia <=> L-Glutamine. ATP + L-Glutamate + Ammonia <=> ADP + Orthophosphate + L-Glutamine (R00253, EC 6.3.1.2). Catalysed by glutamine synthetase: glnA (C7N77_03185), C7N77_05050.
2. L-Glutamine <=> Carbamoyl phosphate. 2 ATP + L-Glutamine + HCO3- + H2O <=> 2 ADP + Orthophosphate + L-Glutamate + Carbamoyl phosphate (R00575, EC 6.3.5.5). Catalysed by carbamoyl-phosphate synthase large subunit: carB (C7N77_11910); carbamoyl-phosphate synthase small subunit: C7N77_11905.
3. Carbamoyl phosphate <=> L-Citrulline. Carbamoyl phosphate + L-Ornithine <=> Orthophosphate + L-Citrulline (R01398, EC 2.1.3.3). Catalysed by ornithine carbamoyltransferase: argF (C7N77_05305), C7N77_07170.
4. L-Citrulline <=> N-(L-Arginino)succinate. ATP + L-Citrulline + L-Aspartate <=> AMP + Diphosphate + N-(L-Arginino)succinate (R01954, EC 6.3.4.5). Catalysed by argininosuccinate synthase: C7N77_07175.
5. N-(L-Arginino)succinate <=> L-Arginine. N-(L-Arginino)succinate <=> Fumarate + L-Arginine (R01086, EC 4.3.2.1). Catalysed by argininosuccinate lyase: C7N77_07180.
6. L-Arginine <=> CO2 + Ammonia. Reaction R13308. No gene is listed for this step.

Trehalose biosynthesis, D-glucose-1P => trehalose (module M00565, partly present)
1. D-Glucose 1-phosphate <=> ADP-glucose. ATP + D-Glucose 1-phosphate <=> Diphosphate + ADP-glucose (R00948, EC 2.7.7.27). Catalysed by glucose-1-phosphate adenylyltransferase: glgC (C7N77_06810), glgC (C7N77_11830), glgC (C7N77_16115).
2. ADP-glucose <=> Amylose. ADP-glucose + Amylose <=> ADP + Amylose (R02421, EC 2.4.1.21). Catalysed by starch synthase: C7N77_06805.
3. Amylose <=> Starch (R02110, EC 2.4.1.18). Catalysed by 1,4-alpha-glucan branching enzyme: C7N77_00470.
4. Starch <=> Maltodextrin. Starch + n H2O <=> (n+1) Maltodextrin (R11261, EC 3.2.1.68). Catalysed by isoamylase: glgX (C7N77_00465).
5. Maltodextrin <=> 1-alpha-D-[(1->4)-alpha-D-Glucosyl](n-1)-alpha-D-glucopyranoside. Reaction R01824. No gene is listed for this step.
6. 1-alpha-D-[(1->4)-alpha-D-Glucosyl](n-1)-alpha-D-glucopyranoside <=> alpha,alpha-Trehalose. Reaction R11256. No gene is listed for this step.

C10-C20 isoprenoid biosynthesis, bacteria (module M00364, partly present)
1. Dimethylallyl diphosphate + Isopentenyl diphosphate <=> Geranyl diphosphate. Dimethylallyl diphosphate + Isopentenyl diphosphate <=> Diphosphate + Geranyl diphosphate (R01658, EC 2.5.1.1). Catalysed by farnesyl diphosphate synthase: C7N77_19910.
2. Geranyl diphosphate + Isopentenyl diphosphate <=> trans,trans-Farnesyl diphosphate. Geranyl diphosphate + Isopentenyl diphosphate <=> Diphosphate + trans,trans-Farnesyl diphosphate (R02003, EC 2.5.1.10). Catalysed by farnesyl diphosphate synthase: C7N77_19910.
3. trans,trans-Farnesyl diphosphate + Isopentenyl diphosphate <=> Geranylgeranyl diphosphate. Reaction R02061. No gene is listed for this step.

Further reactions
- 3-Oxo-OPC8-CoA <=> OPC6-CoA. OPC6-CoA + Acetyl-CoA <=> CoA + 3-Oxo-OPC8-CoA (R07891, EC 2.3.1.16). Catalysed by acetyl-CoA acyltransferase: C7N77_04665, fadI (C7N77_14660).
- 3-Oxo-OPC6-CoA <=> OPC4-CoA. OPC4-CoA + Acetyl-CoA <=> CoA + 3-Oxo-OPC6-CoA (R07895, EC 2.3.1.16). Catalysed by acetyl-CoA acyltransferase: C7N77_04665, fadI.
- 3-Oxo-OPC4-CoA <=> (+)-7-Isojasmonic acid CoA. (+)-7-Isojasmonic acid CoA + Acetyl-CoA <=> CoA + 3-Oxo-OPC4-CoA (R07899, EC 2.3.1.16). Catalysed by acetyl-CoA acyltransferase: C7N77_04665, fadI.
- Acetyl-CoA <=> Acetoacetyl-CoA. 2 Acetyl-CoA <=> CoA + Acetoacetyl-CoA (R00238, EC 2.3.1.16, 2.3.1.9). Catalysed by acetyl-CoA C-acetyltransferase: C7N77_14725; acetyl-CoA acyltransferase: C7N77_04665, fadI.
- trans-Anhydromevalonate 5-phosphate <=> Isopentenyl phosphate. trans-Anhydromevalonate 5-phosphate <=> Isopentenyl phosphate + CO2 (R12895, EC 4.1.1.126). Catalysed by flavin prenyltransferase: C7N77_07740.
- 2-Phosphoglycolate <=> Glycolate. 2-Phosphoglycolate + H2O <=> Glycolate + Orthophosphate (R01334, EC 3.1.3.18). Catalysed by phosphoglycolate phosphatase: C7N77_19295.
- Hydrogen peroxide <=> Oxygen. 2 Hydrogen peroxide <=> Oxygen + 2 H2O (R00009, EC 1.11.1.6). Catalysed by catalase: C7N77_05785.
- Glyoxylate + L-Glutamate <=> 2-Oxoglutarate + Glycine. Glycine + 2-Oxoglutarate <=> Glyoxylate + L-Glutamate (R00372, EC 2.6.1.-). Catalysed by 2-aminoadipate transaminase: C7N77_20620.
- Glycine <=> L-Serine. 5,10-Methylenetetrahydrofolate + Glycine + H2O <=> Tetrahydrofolate + L-Serine (R00945, EC 2.1.2.1). Catalysed by glycine hydroxymethyltransferase: glyA (C7N77_19985).
- Hydroxypyruvate <=> D-Glycerate. D-Glycerate + NAD+ <=> Hydroxypyruvate + NADH + H+ (R01388, EC 1.1.1.29). Catalysed by glycerate dehydrogenase: C7N77_19525.
- Glycine <=> Ammonia. Glycine + Tetrahydrofolate + NAD+ <=> 5,10-Methylenetetrahydrofolate + Ammonia + CO2 + NADH + H+ (R01221, EC 1.4.1.27). Catalysed by glycine cleavage system P protein (glycine dehydrogenase): C7N77_12560; dihydrolipoyl dehydrogenase: lpdA (C7N77_06445); glycine cleavage system T protein (aminomethyltransferase): gcvT (C7N77_12550); glycine cleavage system H protein: gcvH (C7N77_12555).
- D-Fructose 6-phosphate <=> D-Mannose 6-phosphate. D-Mannose 6-phosphate <=> D-Fructose 6-phosphate (R00772, EC 5.3.1.8). Catalysed by mannose-6-phosphate isomerase: manA (C7N77_10470).
- D-Mannose 6-phosphate <=> D-Mannose 1-phosphate (R01818, EC 5.4.2.8). Catalysed by phosphomannomutase: C7N77_11060.
- D-Mannose 1-phosphate <=> GDP-mannose. GTP + D-Mannose 1-phosphate <=> Diphosphate + GDP-mannose (R00885, EC 2.7.7.13). Catalysed by mannose-1-phosphate guanylyltransferase: C7N77_11050.
- Anthraniloyl-CoA <=> 2-Methylquinolin-4-ol. Anthraniloyl-CoA + 2 Malonyl-CoA <=> 2-Methylquinolin-4-ol + 3 CO2 + 3 CoA (R12049, EC 2.3.1.-). Catalysed by acyl carrier protein: C7N77_14245.
- Indoleglycerol phosphate <=> Indole. Indoleglycerol phosphate <=> Indole + D-Glyceraldehyde 3-phosphate (R02340, EC 4.2.1.20). Catalysed by tryptophan synthase alpha chain: C7N77_10840; tryptophan synthase beta chain: trpB.
- L-Methionine <=> S-Adenosyl-L-methionine. Orthophosphate + Diphosphate + S-Adenosyl-L-methionine <=> ATP + L-Methionine + H2O (R00177, EC 2.5.1.6). Catalysed by S-adenosylmethionine synthetase: C7N77_19020.
- Prephenate <=> L-Arogenate. Oxaloacetate + L-Arogenate <=> L-Aspartate + Prephenate (R01731, EC 2.6.1.57). Catalysed by aromatic-amino-acid transaminase: C7N77_00770.
- L-Arogenate <=> L-Phenylalanine. L-Arogenate <=> L-Phenylalanine + H2O + CO2 (R00691, EC 4.2.1.51). Catalysed by chorismate mutase / prephenate dehydratase: pheA.
- trans,trans-Farnesyl diphosphate <=> di-trans,poly-cis-Undecaprenyl diphosphate. trans,trans-Farnesyl diphosphate + 8 Isopentenyl diphosphate <=> di-trans,poly-cis-Undecaprenyl diphosphate + 8 Diphosphate (R06447, EC 2.5.1.31). Catalysed by undecaprenyl diphosphate synthase: uppS (C7N77_09260).
- trans,trans-Farnesyl diphosphate <=> all-trans-Octaprenyl diphosphate. trans,trans-Farnesyl diphosphate + 5 Isopentenyl diphosphate <=> all-trans-Octaprenyl diphosphate + 5 Diphosphate (R09248, EC 2.5.1.90). Catalysed by octaprenyl-diphosphate synthase: C7N77_08200.
- Acyl-carrier protein + Malonyl-CoA <=> Malonyl-[acyl-carrier protein]. Malonyl-CoA + Acyl-carrier protein <=> CoA + Malonyl-[acyl-carrier protein] (R01626, EC 2.3.1.39). Catalysed by [acyl-carrier-protein] S-malonyltransferase: fabD (C7N77_14255).
- Acetyl-CoA <=> Malonyl-CoA. ATP + Acetyl-CoA + HCO3- <=> ADP + Orthophosphate + Malonyl-CoA (R00742, EC 6.4.1.2). Catalysed by acetyl-CoA carboxylase, biotin carboxylase subunit: accC (C7N77_20050); acetyl-CoA carboxylase carboxyl transferase subunit alpha: C7N77_09320; acetyl-CoA carboxylase carboxyl transferase subunit beta: C7N77_12135; acetyl-CoA carboxylase biotin carboxyl carrier protein: C7N77_20045.
- Acetate <=> Acetyl-CoA. ATP + Acetate + CoA <=> AMP + Diphosphate + Acetyl-CoA (R00235, EC 6.2.1.1). Catalysed by acetyl-CoA synthetase: acs (C7N77_20035).
- Propanoyl-CoA + Acetyl-CoA <=> 2-Methylacetoacetyl-CoA. Propanoyl-CoA + Acetyl-CoA <=> CoA + 2-Methylacetoacetyl-CoA (R00927, EC 2.3.1.16). Catalysed by acetyl-CoA acyltransferase: C7N77_04665, fadI.
- cis-beta-D-Glucosyl-2-hydroxycinnamate <=> cis-2-Hydroxycinnamate. cis-beta-D-Glucosyl-2-hydroxycinnamate + H2O <=> cis-2-Hydroxycinnamate + D-Glucose (R04998, EC 3.2.1.21). Catalysed by beta-glucosidase: C7N77_14950.
- Acetaldehyde <=> Acetate. Acetaldehyde + NADP+ + H2O <=> Acetate + NADPH + H+ (R00711, EC 1.2.1.-). Catalysed by aldehyde dehydrogenase: C7N77_09570.
- Malonyl-CoA <=> Dodecanoyl-[acyl-carrier protein]. Malonyl-CoA + Acetyl-CoA <=> Dodecanoyl-[acyl-carrier protein] (R11671). Catalysed by 3-oxoacyl-[acyl-carrier protein] reductase: C7N77_06475, fabG (C7N77_14250), C7N77_15140; [acyl-carrier-protein] S-malonyltransferase: fabD.
- L-Aspartate <=> Oxaloacetate. L-Aspartate + 2-Oxoglutarate <=> Oxaloacetate + L-Glutamate (R00355, EC 2.6.1.1). Catalysed by aspartate aminotransferase: C7N77_11520.
- Oxaloacetate <=> Phosphoenolpyruvate. ATP + Oxaloacetate <=> ADP + Phosphoenolpyruvate + CO2 (R00341, EC 4.1.1.49). Catalysed by phosphoenolpyruvate carboxykinase (ATP): pckA (C7N77_06935).
- Phosphoenolpyruvate + Glycerone <=> Pyruvate + Glycerone phosphate (R01012, EC 2.7.1.121). Catalysed by phosphoenolpyruvate---glycerone phosphotransferase subunit DhaK: C7N77_05715.
- Pyruvate <=> Phosphoenolpyruvate. ATP + Pyruvate + H2O <=> AMP + Phosphoenolpyruvate + Orthophosphate (R00199, EC 2.7.9.2). Catalysed by pyruvate, water dikinase: C7N77_12075.
- Pyruvate <=> Phosphoenolpyruvate. ATP + Pyruvate <=> ADP + Phosphoenolpyruvate (R00200, EC 2.7.1.40). Catalysed by pyruvate kinase: C7N77_10360, pyk (C7N77_10970).
- Pyruvate <=> Acetyl-CoA. Pyruvate + CoA + NAD+ <=> Acetyl-CoA + CO2 + NADH + H+ (R00209, EC 1.2.1.104). Catalysed by pyruvate dehydrogenase E1 component: aceE (C7N77_06435); dihydrolipoyl dehydrogenase: lpdA; pyruvate dehydrogenase E2 component (dihydrolipoyllysine-residue acetyltransferase): aceF (C7N77_06440).
- Pyruvate <=> Acetyl-CoA. 2 Reduced ferredoxin + Acetyl-CoA + CO2 + 2 H+ <=> 2 Oxidized ferredoxin + Pyruvate + CoA (R01196, EC 1.2.7.1). Catalysed by pyruvate-ferredoxin/flavodoxin oxidoreductase: nifJ (C7N77_18365).
- 4-Coumarate <=> 4-Hydroxystyrene. 4-Coumarate <=> 4-Hydroxystyrene + CO2 (R02952, EC 4.1.1.102). Catalysed by flavin prenyltransferase: C7N77_07740.
- Sinapyl alcohol <=> Syringyl lignin (R03919, EC 1.11.1.21). Catalysed by catalase-peroxidase: katG (C7N77_13060).
- L-Tyrosine <=> 3-(4-Hydroxyphenyl)pyruvate. L-Tyrosine + 2-Oxoglutarate <=> 3-(4-Hydroxyphenyl)pyruvate + L-Glutamate (R00734, EC 2.6.1.1, 2.6.1.57, 2.6.1.9). Catalysed by aspartate aminotransferase: C7N77_11520; histidinol-phosphate aminotransferase: C7N77_14510; aromatic-amino-acid transaminase: C7N77_00770.
- Coniferyl alcohol <=> Guaiacyl lignin (R02596, EC 1.11.1.21). Catalysed by catalase-peroxidase: katG.
- 4-Coumaryl alcohol <=> p-Hydroxyphenyl lignin (R04007, EC 1.11.1.21). Catalysed by catalase-peroxidase: katG.
- Dimethylallyl diphosphate <=> tRNA containing 6-isopentenyladenosine. Dimethylallyl diphosphate + tRNA adenine <=> Diphosphate + tRNA containing 6-isopentenyladenosine (R01122, EC 2.5.1.75). Catalysed by tRNA dimethylallyltransferase: C7N77_08170.
- Dimethylallyl diphosphate <=> 1-Hydroxy-2-methyl-2-butenyl 4-diphosphate. Dimethylallyl diphosphate + 2 Oxidized ferredoxin + H2O <=> 1-Hydroxy-2-methyl-2-butenyl 4-diphosphate + 2 Reduced ferredoxin + 2 H+ (R08210, EC 1.17.7.4). Catalysed by 4-hydroxy-3-methylbut-2-en-1-yl diphosphate reductase: C7N77_01090.
- Menaquinone <=> Menaquinol. Menaquinone + H+ + NADH <=> Menaquinol + NAD+ (R02964, EC 1.6.5.2). Catalysed by NAD(P)H dehydrogenase (quinone): C7N77_20705.
- Isochorismate <=> (2S,3S)-2,3-Dihydro-2,3-dihydroxybenzoate. Isochorismate + H2O <=> (2S,3S)-2,3-Dihydro-2,3-dihydroxybenzoate + Pyruvate (R03037, EC 3.3.2.1). Catalysed by bifunctional isochorismate lyase / aryl carrier protein: C7N77_16090.
- (2S,3S)-2,3-Dihydro-2,3-dihydroxybenzoate <=> 2,3-Dihydroxybenzoate. (2S,3S)-2,3-Dihydro-2,3-dihydroxybenzoate + NAD+ <=> 2,3-Dihydroxybenzoate + NADH + H+ (R01505, EC 1.3.1.28). Catalysed by 2,3-dihydro-2,3-dihydroxybenzoate dehydrogenase: C7N77_16080.
- 2,3-Dihydroxybenzoate <=> Enterochelin. 6 ATP + 3 2,3-Dihydroxybenzoate + 3 L-Serine <=> Enterochelin + 6 AMP + 6 Diphosphate (R07644, EC 6.3.2.14). Catalysed by bifunctional isochorismate lyase / aryl carrier protein: C7N77_16090; enterobactin synthetase component D / holo-[acyl-carrier protein] synthase: C7N77_16060; 2,3-dihydroxybenzoate---[aryl-carrier protein] ligase: entE (C7N77_16095).
- Phylloquinol <=> Phylloquinone. Phylloquinone + NADH + H+ <=> Phylloquinol + NAD+ (R03816, EC 1.6.5.2). Catalysed by NAD(P)H dehydrogenase (quinone): C7N77_20705.
- Diacetyl <=> (S)-Acetoin. Diacetyl + NADH + H+ <=> (S)-Acetoin + NAD+ (R09078, EC 1.1.1.304). Catalysed by meso-butanediol dehydrogenase / (S,S)-butanediol dehydrogenase / diacetyl reductase: C7N77_05755.
- L-Valine <=> 3-Methyl-2-oxobutanoic acid. L-Valine + Pyruvate <=> 3-Methyl-2-oxobutanoic acid + L-Alanine (R01215, EC 2.6.1.66). Catalysed by valine--pyruvate aminotransferase: C7N77_04070; alanine-synthesizing transaminase: C7N77_17020.
- 2-Oxoglutarate <=> Succinyl-CoA. 2-Oxoglutarate + CoA + NAD+ <=> Succinyl-CoA + CO2 + NADH + H+ (R08549, EC 1.2.1.105). Catalysed by 2-oxoglutarate dehydrogenase E1 component: C7N77_15720; dihydrolipoyl dehydrogenase: lpdA; 2-oxoglutarate dehydrogenase E2 component (dihydrolipoamide succinyltransferase): C7N77_15715.
- L-Glutamate <=> 2-Oxoglutarate. 2 L-Glutamate + NADP+ <=> L-Glutamine + 2-Oxoglutarate + NADPH + H+ (R00114, EC 1.4.1.13). Catalysed by glutamate synthase (NADPH) small chain: C7N77_11980.
- L-Glutamate <=> L-Glutamyl 5-phosphate. ATP + L-Glutamate <=> ADP + L-Glutamyl 5-phosphate (R00239, EC 2.7.2.11). Catalysed by glutamate 5-kinase: C7N77_20305.
- L-Glutamate <=> N-Acetyl-L-glutamate. Acetyl-CoA + L-Glutamate <=> CoA + N-Acetyl-L-glutamate (R00259, EC 2.3.1.1). Catalysed by amino-acid N-acetyltransferase: C7N77_16425.
- N-Acetyl-L-glutamate <=> N-Acetyl-L-glutamate 5-phosphate. ATP + N-Acetyl-L-glutamate <=> ADP + N-Acetyl-L-glutamate 5-phosphate (R02649, EC 2.7.2.8). Catalysed by acetylglutamate kinase: argB (C7N77_07165).
- Uroporphyrinogen I <=> Coproporphyrinogen I. Uroporphyrinogen I <=> Coproporphyrinogen I + 4 CO2 (R04972, EC 4.1.1.37). Catalysed by uroporphyrinogen decarboxylase: C7N77_07325.
- Heme <=> Heme O. Heme + H2O + trans,trans-Farnesyl diphosphate <=> Heme O + Diphosphate (R07411, EC 2.5.1.141). Catalysed by heme o synthase: C7N77_06730, C7N77_10770.
- Heme O <=> Heme A. Heme O + H2O + 2 Acceptor <=> Heme A + 2 Reduced acceptor (R07412, EC 1.17.99.9). Catalysed by heme a synthase: C7N77_06725.
- Heme <=> Biliverdin-IX-delta. Heme + 3 Reduced acceptor + 3 Oxygen <=> Biliverdin-IX-delta + CO + Fe2+ + 3 Acceptor + 3 H2O (R11816, EC 1.14.99.58). Catalysed by heme oxygenase (biliverdin-IX-beta and delta-forming): hutZ (C7N77_08355).
- 3-Phospho-D-glycerate <=> 3-Phospho-D-glyceroyl phosphate. ATP + 3-Phospho-D-glycerate <=> ADP + 3-Phospho-D-glyceroyl phosphate (R01512, EC 2.7.2.3). Catalysed by phosphoglycerate kinase: pgk (C7N77_07340).
- 3-Phospho-D-glycerate <=> 3-Phosphonooxypyruvate. 3-Phospho-D-glycerate + NAD+ <=> 3-Phosphonooxypyruvate + NADH + H+ (R01513, EC 1.1.1.95). Catalysed by D-3-phosphoglycerate dehydrogenase / 2-oxoglutarate reductase: C7N77_11875.
- L-Serine <=> Pyruvate. L-Serine <=> Pyruvate + Ammonia (R00220, EC 4.3.1.17, 4.3.1.19). Catalysed by L-serine dehydratase: C7N77_14745, C7N77_14755; threonine dehydratase: ilvA (C7N77_04945).
- L-Serine <=> O-Phospho-L-serine. O-Phospho-L-serine + H2O <=> L-Serine + Orthophosphate (R00582, EC 3.1.3.3). Catalysed by phosphoserine phosphatase: serB (C7N77_01470).
- O-Phospho-L-serine <=> 3-Phosphonooxypyruvate. O-Phospho-L-serine + 2-Oxoglutarate <=> 3-Phosphonooxypyruvate + L-Glutamate (R04173, EC 2.6.1.52). Catalysed by phosphoserine aminotransferase: C7N77_15995.
- L-Cystathionine <=> L-Homocysteine. L-Cystathionine + H2O <=> L-Homocysteine + Ammonia + Pyruvate (R01286, EC 4.4.1.13). Catalysed by cysteine-S-conjugate beta-lyase: C7N77_18940.
- L-Homocysteine <=> L-Methionine. 5-Methyltetrahydrofolate + L-Homocysteine <=> Tetrahydrofolate + L-Methionine (R00946, EC 2.1.1.13). Catalysed by 5-methyltetrahydrofolate--homocysteine methyltransferase: C7N77_02445.
- 2-(2'-Methylthio)ethylmalic acid <=> 3-(2'-Methylthio)ethylmalic acid (R08620, EC 4.2.1.170). Catalysed by 3-isopropylmalate/(R)-2-methylmalate dehydratase large subunit: leuC.
- 2-Oxo-5-methylthiopentanoic acid <=> Homomethionine. 2-Oxo-5-methylthiopentanoic acid + L-Amino acid <=> Homomethionine + 2-Oxo acid (R08622, EC 2.6.1.-). Catalysed by branched-chain amino acid aminotransferase: C7N77_04935.
- L-Homocysteine <=> L-Methionine. 5-Methyltetrahydropteroyltri-L-glutamate + L-Homocysteine <=> Tetrahydropteroyltri-L-glutamate + L-Methionine (R04405, EC 2.1.1.14). Catalysed by 5-methyltetrahydropteroyltriglutamate--homocysteine methyltransferase: C7N77_13135.
- D-Glycerate <=> 2-Phospho-D-glycerate. D-Glycerate + ATP <=> 2-Phospho-D-glycerate + ADP (R08572, EC 2.7.1.165). Catalysed by glycerate 2-kinase: C7N77_01315.
- 2-Phospho-D-glycerate <=> Phosphoenolpyruvate. 2-Phospho-D-glycerate <=> Phosphoenolpyruvate + H2O (R00658, EC 4.2.1.11). Catalysed by enolase 1/2/3: C7N77_07490.
- 2-Phospho-D-glycerate <=> 3-Phospho-D-glycerate (R01518, EC 5.4.2.12). Catalysed by 2,3-bisphosphoglycerate-independent phosphoglycerate mutase: C7N77_03090.
- Ammonia <=> Carbamoyl phosphate. ATP + Ammonia + HCO3- <=> ADP + Carbamoyl phosphate + H2O (R00150, EC 2.7.2.2). Catalysed by carbamate kinase: arcC (C7N77_05300).
- Ammonia <=> L-Glutamine. L-Glutamine + H2O <=> L-Glutamate + Ammonia (R00256, EC 3.5.1.2, 6.3.5.5). Catalysed by glutaminase: C7N77_20600; carbamoyl-phosphate synthase large subunit: carB; carbamoyl-phosphate synthase small subunit: C7N77_11905.
- L-Proline <=> (S)-1-Pyrroline-5-carboxylate. L-Proline + NAD+ <=> (S)-1-Pyrroline-5-carboxylate + NADH + H+ (R01248, EC 1.5.1.2). Catalysed by pyrroline-5-carboxylate reductase: C7N77_01365.
- L-Proline <=> (S)-1-Pyrroline-5-carboxylate. L-Proline + NADP+ <=> (S)-1-Pyrroline-5-carboxylate + NADPH + H+ (R01251, EC 1.5.1.2). Catalysed by pyrroline-5-carboxylate reductase: C7N77_01365.
- L-Proline <=> (S)-1-Pyrroline-5-carboxylate. L-Proline + Quinone <=> (S)-1-Pyrroline-5-carboxylate + Hydroquinone (R01253, EC 1.5.5.2). Catalysed by RHH-type transcriptional regulator, proline utilization regulon repressor / proline dehydrogenase / delta 1-pyrroline-5-carboxylate dehydrogenase: putA (C7N77_08525).
- ATP + Glycerol <=> ADP + sn-Glycerol 3-phosphate (R00847, EC 2.7.1.30). Catalysed by glycerol kinase: glpK (C7N77_17615).
- Links Triacylglycerol and 1,2-Diacyl-sn-glycerol. Triacylglycerol + H2O <=> 1,2-Diacyl-sn-glycerol + Fatty acid (R02250, EC 3.1.1.3). Catalysed by triacylglycerol lipase: C7N77_02085.
- CDP-diacylglycerol <=> Phosphatidylserine. CDP-diacylglycerol + L-Serine <=> CMP + Phosphatidylserine (R01800, EC 2.7.8.8). Catalysed by CDP-diacylglycerol---serine O-phosphatidyltransferase: C7N77_03140.
- Phosphatidylserine <=> Phosphatidylethanolamine. Phosphatidylserine <=> Phosphatidylethanolamine + CO2 (R02055, EC 4.1.1.65). Catalysed by phosphatidylserine decarboxylase: psd (C7N77_20510).
- Phosphatidate <=> CDP-diacylglycerol. CTP + Phosphatidate <=> Diphosphate + CDP-diacylglycerol (R01799, EC 2.7.7.41). Catalysed by phosphatidate cytidylyltransferase: C7N77_09265.
